One subsystem of 43771.9 (emmamglass/Bacterial_Pathogens_GENRE_Database), a genome-scale metabolic model of Corynebacterium urealyticum: 20 reactions and 3 genes.
The model file names no subsystems; reactions are grouped by the subsystem or pathway that their identifiers have in BiGG, VMH, KEGG or MetaCyc, so a group may be only a fragment of its pathway.
Identifiers like plu:plu2594 are KEGG genes, often of other species, which seem to stand in for this genome's matching genes.

- GSH + 2,3-Epoxyaflatoxin B1 <=> Aflatoxin B1exo-8,9-epoxide-GSH in the cytosol. glutathione-S-transferase (EC 2.5.1.18), encoded by plu:plu2594.
- 2,2-Dichlorooxirane + GSH <=> 2-(S-Glutathionyl)acetyl chloride + H+ + Cl- in the cytosol. 1,1-Dichloroethylene-Epoxide:Glutathione S-(Chloroepoxyethyl)Transferase [2-(S-Glutathionyl)Acetyl-Chloride-Forming] (EC 2.5.1.18), encoded by plu:plu2594.
- TCE + GSH <=> DCVG + H+ + Cl- in the cytosol. Trichloroethene:Glutathione S-(1,2-Dichlorovinyl)Transferase (EC 2.5.1.18), encoded by plu:plu2594.
- GSH + 2-(S-Glutathionyl)acetyl chloride <=> 2-(S-Glutathionyl)acetyl glutathione + H+ + Cl- in the cytosol. 2-(S-Glutathionyl)Acetyl-Chloride:Glutathione 2-(S-Glutathionyl)Acetyltransferase (EC 2.5.1.18), encoded by plu:plu2594.
- Chloroacetyl chloride + GSH <=> S-(2-Chloroacetyl)glutathione + H+ + Cl- in the cytosol. Chloroacetyl-Chloride:Glutathione S-Chloroacetyltransferase (EC 2.5.1.18), encoded by plu:plu2594.
- 1-Nitronaphthalene-5,6-oxide + GSH <=> 1-Nitro-5-hydroxy-6-glutathionyl-5,6-dihydronaphthalene in the cytosol. 1-Nitro-5-Hydroxy-6-Glutathionyl-5,6-Dihydronaphthalene Glutathione-Lyase (Epoxide-Forming) (EC 2.5.1.18), encoded by plu:plu2594.
- 1-Nitronaphthalene-7,8-oxide + GSH <=> 1-Nitro-7-hydroxy-8-glutathionyl-7,8-dihydronaphthalene in the cytosol. 1-Nitro-7-Hydroxy-8-Glutathionyl-7,8-Dihydronaphthalene Glutathione-Lyase (Epoxide-Forming) (EC 2.5.1.18), encoded by plu:plu2594.
- Bromobenzene-2,3-oxide + GSH <=> 2,3-Dihydro-2-S-glutathionyl-3-hydroxy bromobenzene in the cytosol. 2,3-Dihydro-2-S-Glutathionyl-3-Hydroxy Bromobenzene Glutathione-Lyase (Epoxide-Forming) (EC 2.5.1.18), encoded by plu:plu2594.
- Benzo[a]pyrene-cis-7,8-dihydrodiol + GSH <=> H2O + 7,8-Dihydro-7-hydroxy-8-S-glutathionyl-benzo[a]pyrene in the cytosol. 7,8-dihydro-7-hydroxy-8-S-glutathionyl-benzo[a]pyrene hydrolase (EC 2.5.1.18), encoded by plu:plu2594.
- (1S,2R)-Naphthalene epoxide + GSH <=> (1S)-Hydroxy-(2S)-glutathionyl-1,2-dihydronaphthalene in the cytosol. (1S)-Hydroxy-(2S)-Glutathionyl-1,2-Dihydronaphthalene Glutathione-Lyase (Epoxide-Forming) (EC 2.5.1.18), encoded by plu:plu2594.
- 2,2-Dichloroacetaldehyde + GSH <=> S-(2,2-Dichloro-1-hydroxy)ethyl glutathione in the cytosol. S-(2,2-Dichloro-1-Hydroxy)Ethyl-Glutathione 2,2-Dichloroacetaldehyde-Lyase (Glutathione-Forming) (EC 2.5.1.18), encoded by plu:plu2594.
- Benzo[a]pyrene-4,5-oxide + GSH <=> 4,5-Dihydro-4-hydroxy-5-S-glutathionyl-benzo[a]pyrene in the cytosol. 4,5-Dihydro-4-Hydroxy-5-S-Glutathionyl-Benzo[A]Pyrene Glutathione-Lyase (Epoxide-Forming) (EC 2.5.1.18), encoded by plu:plu2594.
- 2-Bromoacetaldehyde + GSH <=> HBr + S-(Formylmethyl)glutathione + H+ in the cytosol. 2-Bromoacetaldehyde:Glutathione S-(Formylmethyl)Transferase (EC 2.5.1.18), encoded by plu:plu2594.
- 1,2-Dibromoethane + GSH <=> Glutathione episulfonium ion + H+ + 2 HBr in the cytosol. 1,2-Dibromoethane:Glutathione Ethylenetransferase (EC 2.5.1.18), encoded by plu:plu2594.
- GSH + (1S,2R)-Naphthalene epoxide <=> (1R)-Glutathionyl-(2R)-hydroxy-1,2-dihydronaphthalene in the cytosol. (1R)-Glutathionyl-(2R)-Hydroxy-1,2-Dihydronaphthalene Glutathione-Lyase (Epoxide-Forming) (EC 2.5.1.18), encoded by plu:plu2594.
- Bromobenzene-3,4-oxide + GSH <=> 3,4-Dihydro-3-hydroxy-4-S-glutathionyl bromobenzene in the cytosol. 3,4-Dihydro-3-Hydroxy-4-S-Glutathionyl Bromobenzene Glutathione-Lyase (Epoxide-Forming) (EC 2.5.1.18), encoded by plu:plu2594.
- GSH + 1-Nitronaphthalene-5,6-oxide <=> 1-Nitro-5-glutathionyl-6-hydroxy-5,6-dihydronaphthalene in the cytosol. 1-Nitro-5-Glutathionyl-6-Hydroxy-5,6-Dihydronaphthalene Glutathione-Lyase (Epoxide-Forming) (EC 2.5.1.18), encoded by plu:plu2594.
- (1R,2S)-Naphthalene epoxide + GSH <=> (1R)-Hydroxy-(2R)-glutathionyl-1,2-dihydronaphthalene in the cytosol. (1R)-Hydroxy-(2R)-Glutathionyl-1,2-Dihydronaphthalene Glutathione-Lyase (Epoxide-Forming) (EC 2.5.1.18), encoded by plu:plu2594.
- GSH + 1-Nitronaphthalene-7,8-oxide <=> 1-Nitro-7-glutathionyl-8-hydroxy-7,8-dihydronaphthalene in the cytosol. 1-Nitro-7-Glutathionyl-8-Hydroxy-7,8-Dihydronaphthalene Glutathione-Lyase (Epoxide-Forming) (EC 2.5.1.18), encoded by plu:plu2594.
- Chloral hydrate + NADH + H+ <=> Trichloroethanol + H2O + NAD in the cytosol. Trichloroethanol:NAD+ oxidoreductase (EC 1.1.1.1), encoded by cur:cu1829 or mes:Meso_1317.

Genes: plu:plu2594, cur:cu1829, mes:Meso_1317

Subsystem: Metabolism of xenobiotics by cytochrome P450